One subsystem of Cupriavidus_1 (cgj-tang/MAMBO_MCMC_run), a genome-scale metabolic model of an organism or community that the file does not name: 10 reactions and 16 genes.
The model file names no subsystems; reactions are grouped by the subsystem or pathway that their identifiers have in BiGG, VMH, KEGG or MetaCyc, so a group may be only a fragment of its pathway.

- ATP + CoA + PACT -> PPi + AMP + Phenylacetyl-CoA in the cytosol_0. Phenylacetate:CoA ligase (EC 6.2.1.30), encoded by kb|g.1152.peg.3138.
- H2O + Oxopent-4-enoate -> 4-Hydroxy-2-oxovalerate in the cytosol_0. 2-oxopent-4-enoate hydratase (EC 4.2.1.80), encoded by (kb|g.1152.peg.4337) or (kb|g.1152.peg.4746).
- Pyruvate + Acetaldehyde <-> 4-Hydroxy-2-oxovalerate in the cytosol_0. 4-hydroxy-2-oxopentanoate pyruvate-lyase (EC 4.1.3.39), encoded by (kb|g.1152.peg.1009) or (kb|g.1152.peg.4553) or (kb|g.1152.peg.4188).
- NADH + O2 + H+ + 3-Coumaric acid -> H2O + NAD + 2,3-dihydroxicinnamic acid in the cytosol_0. 3-hydroxycinnamate hydroxylase (EC 1.14.13.127), encoded by kb|g.1152.peg.6433.
- NAD + (3S)-3-Hydroxyadipyl-CoA <-> NADH + H+ + 3-Oxoadipyl-CoA in the cytosol_0. (S)-3-hydroxyacyl-CoA:NAD+ oxidoreductase (EC 1.1.1.157, 1.1.1.35), encoded by unknown gene and ((kb|g.1152.peg.6177) or (kb|g.1152.peg.253) or (kb|g.1152.peg.1427) or (kb|g.1152.peg.4548) or (kb|g.1152.peg.5814)).
- NADH + O2 + H+ + Melilotate -> H2O + NAD + 2,3-Dihydroxyphenylpropanoate in the cytosol_0. 3-(2-hydroxyphenyl)propanoate,NADH2:oxygen (EC 1.14.13.4), encoded by kb|g.1152.peg.6433.
- O2 + L-Phenylalanine + Tetrahydrobiopterin -> H2O + L-Tyrosine + Dihydrobiopterin in the cytosol_0. L-Phenylalanine,tetrahydrobiopterin:oxygen oxidoreductase (EC 1.14.16.1), encoded by kb|g.1152.peg.3082.
- NADH + O2 + H+ + Dihydro-3-coumaric acid -> H2O + NAD + 2,3-Dihydroxyphenylpropanoate in the cytosol_0. 3-(3-hydroxy-phenyl)propionate hydroxylase (EC 1.14.13.127), encoded by kb|g.1152.peg.6433.
- 2-Oxoglutarate + L-Phenylalanine <-> L-Glutamate + Phenylpyruvate in the cytosol_0. L-Phenylalanine:2-oxoglutarate aminotransferase (EC 2.6.1.1, 2.6.1.5, 2.6.1.57), encoded by (kb|g.1152.peg.3050) and (kb|g.1152.peg.735).
- O2 + Phenylpyruvate -> CO2 + 2-Hydroxyphenylacetate in the cytosol_0. Phenylpyruvate:oxygen oxidoreductase (hydroxylating,decarboxylating) (EC 1.13.11.27), encoded by kb|g.1152.peg.4865.

Subsystem: Phenylalanine metabolism